Arginine and proline metabolism in an organism or community that the file does not name
Subsystem of Recon2.2_FBC_trimmed_final (PhysiCelldFBA/dfba_sbml_models), a genome-scale metabolic model of an organism or community that the file does not name. It holds 24 reactions and 18 genes.
The model file names no subsystems; reactions are grouped by the subsystem or pathway that their identifiers have in BiGG, VMH, KEGG or MetaCyc, so a group may be only a fragment of its pathway.

reaction | equation | compartment | EC | gene rule | PMID
adenosylmethionine decarboxylase | S-adenosyl-L-methionine + H+ -> S-adenosylmethioninaminium + CO2 | cytoplasm | 4.1.1.50 | HGNC_457 | -
spermidine synthase | S-adenosylmethioninaminium + 1,4-butanediammonium -> 5'-S-methyl-5'-thioadenosine + H+ + spermidine(3+) | cytoplasm | 2.5.1.16 | HGNC_11296 | -
5-methylthioadenosine phosphorylase | 5'-S-methyl-5'-thioadenosine + phosphate -> S-methyl-5-thio-alpha-D-ribose 1-phosphate(2-) + adenine | cytoplasm | 2.4.2.28 | HGNC_7413 | -
5-methylthioribose-1-phosphate isomerase | S-methyl-5-thio-alpha-D-ribose 1-phosphate(2-) -> S-methyl-5-thio-D-ribulose 1-phosphate(2-) | cytoplasm | 5.3.1.23 | - | -
5-Methylthio-5-deoxy-D-ribulose 1-phosphate dehydratase | S-methyl-5-thio-D-ribulose 1-phosphate(2-) -> 5-(methylsulfanyl)-2,3-dioxopentyl phosphate(2-) + H2O | cytoplasm | 4.2.1.109 | - | -
2,3-diketo-5-methylthio-1-phosphopentane degradation reaction | 5-(methylsulfanyl)-2,3-dioxopentyl phosphate(2-) + H2O + dioxygen -> 4-methylthio-2-oxobutanoate + formate + 2 H+ + phosphate | cytoplasm | - | - | -
2-keto-4-methylthiobutyrate transamination | 4-methylthio-2-oxobutanoate + L-glutamine -> 2-oxoglutaramate + L-methionine | cytoplasm | - | - | -
2-keto-4-methylthiobutyrate transamination | 4-methylthio-2-oxobutanoate + L-glutamate(1-) -> 2-oxoglutarate(2-) + L-methionine | cytoplasm | 2.6.1.5, 2.6.1.57 | - | -
arginine decarboxylase (m) | L-argininium(1+) + H+ -> agmatinium(2+) + CO2 | mitochondrion | 4.1.1.19 | HGNC_29957 | -
agmatinase (m) | agmatinium(2+) + H2O -> 1,4-butanediammonium + Urea | mitochondrion | 3.5.3.11 | HGNC_18407 | -
carbamoyl-phosphate synthase (glutamine-hydrolysing) | 2 ATP(4-) + L-glutamine + H2O + hydrogencarbonate -> 2 ADP(3-) + carbamoyl phosphate(2-) + L-glutamate(1-) + 2 H+ + phosphate | cytoplasm | 6.3.5.5 | HGNC_1424 | -
Ornithine Decarboxylase | H+ + ornithine -> CO2 + 1,4-butanediammonium | cytoplasm | 4.1.1.17 | HGNC_8109 | -
Putrescine:oxygen oxidoreductase (deaminating) | H2O + dioxygen + 1,4-butanediammonium -> 4-ammoniobutanal + hydrogen peroxide + ammonium | cytoplasm | 1.4.3.10, 1.4.3.22, 1.4.3.6 | HGNC_549 or HGNC_550 or HGNC_80 | -
Aminobutyraldehyde dehydrogenase | 4-ammoniobutanal + H2O + NAD(1-) -> gamma-aminobutyric acid + 2 H+ + NADH(2-) | cytoplasm | 1.2.1.-, 1.2.1.19, 1.2.1.3 | HGNC_412 | -
argininosuccinate lyase | (N(omega)-L-arginino)succinate(1-) -> L-argininium(1+) + fumarate(2-) | cytoplasm | 4.3.2.1 | HGNC_746 | -
Nitric Oxide Synthase (intermediate forming) | L-argininium(1+) + H+ + NADPH(4-) + dioxygen -> H2O + NADP(3-) + N(5)-[(Z)-amino(hydroxyimino)methyl]ornithine | cytoplasm | 1.14.13.39 | HGNC_7876 | -
Nitric Oxide Synthase (NO forming) | NADPH(4-) + 2 N(5)-[(Z)-amino(hydroxyimino)methyl]ornithine + 2 dioxygen -> 2 L-citrulline + 2 H2O + H+ + NADP(3-) + 2 nitric oxide | cytoplasm | 1.14.13.39 | HGNC_7876 | -
argininosuccinate synthase | L-aspartate(1-) + ATP(4-) + L-citrulline -> AMP(2-) + (N(omega)-L-arginino)succinate(1-) + H+ + diphosphate(3-) | cytoplasm | 6.3.4.5 | HGNC_758 | -
pyrroline-5-carboxylate reductase (m) | 1-pyrroline-5-carboxylate + 2 H+ + NADPH(4-) -> NADP(3-) + L-proline | mitochondrion | 1.5.1.2 | HGNC_9721 | -
proline oxidase (NAD), mitochondrial | NAD(1-) + L-proline -> 1-pyrroline-5-carboxylate + 2 H+ + NADH(2-) | mitochondrion | 1.5.1.2, 1.5.99.8 | - | -
Proline dehydrogenase (m) | FAD + L-proline -> 1-pyrroline-5-carboxylate + FADH2(2-) + H+ | mitochondrion | 1.5.-.-, 1.5.99.8 | HGNC_9453 | -
Proline dehydrogenase | FAD + L-proline -> 1-pyrroline-5-carboxylate + FADH2(2-) + H+ | cytoplasm | 1.5.-.-, 1.5.99.8 | HGNC_17325 | -
pyrroline-5-carboxylate reductase | 1-pyrroline-5-carboxylate + 2 H+ + NADPH(4-) -> NADP(3-) + L-proline | cytoplasm | 1.5.1.2 | HGNC_25846 | -
L-ProlineNAD+ 5-oxidoreductase | NAD(1-) + L-proline -> 1-pyrroline-5-carboxylate + 2 H+ + NADH(2-) | cytoplasm | 1.5.1.2, 1.5.99.8 | HGNC_17325 | -

Genes: HGNC_412, HGNC_457, HGNC_18407, HGNC_29957, HGNC_746, HGNC_758, HGNC_1424, HGNC_7413, HGNC_7876, HGNC_8109, HGNC_9721, HGNC_17325, HGNC_9453, HGNC_549, HGNC_550, HGNC_80, HGNC_11296, HGNC_25846